EMBL GEMs Bacteroides ovatus ATCC 8483: Transport, extracellular
Organism: Bacteroides ovatus ATCC 8483
41 reactions and 20 genes.
The model file names no subsystems; reactions are grouped by the subsystem or pathway that their identifiers have in BiGG, VMH, KEGG or MetaCyc, so a group may be only a fragment of its pathway.

1. Acetaldehyde reversible transport
   Acetaldehyde [extracellular space] ⇌ Acetaldehyde [cytosol]
   Genes: none (spontaneous)

2. Adenine transport in via proton symport
   Adenine [extracellular space] + H+ [extracellular space] → Adenine [cytosol] + H+ [cytosol]
   Genes: Bovatus_RS22980 [WP_004301959_1]

3. L alanine reversible transport via proton symport
   L-Alanine [extracellular space] + H+ [extracellular space] ⇌ L-Alanine [cytosol] + H+ [cytosol]
   Genes: Bovatus_RS22995 [WP_004301963_1]

4. D arabinose reversible transport
   D Arabinose [extracellular space] ⇌ D Arabinose [cytosol]

5. L-asparate transport via proton symport (3 H)
   L-Aspartate [extracellular space] + 3 H+ [extracellular space] → L-Aspartate [cytosol] + 3 H+ [cytosol]
   Genes: Bovatus_RS13730 [WP_004323663_1]

6. Choline transport via proton symport
   Choline [extracellular space] + H+ [extracellular space] ⇌ Choline [cytosol] + H+ [cytosol]

7. CO2 transporter via diffusion
   CO2 [extracellular space] ⇌ CO2 [cytosol]
   Genes: none (spontaneous)

8. Deoxyadenosine transport in via proton symport
   Deoxyadenosine [extracellular space] + H+ [extracellular space] → Deoxyadenosine [cytosol] + H+ [cytosol]
   Genes: Bovatus_RS22335 [WP_004301812_1]

9. Deoxycytidine transport in via proton symport
   Deoxycytidine [extracellular space] + H+ [extracellular space] → Deoxycytidine [cytosol] + H+ [cytosol]
   Genes: Bovatus_RS22335 [WP_004301812_1]

10. Deoxyguanosine transport in via proton symport
   Deoxyguanosine [extracellular space] + H+ [extracellular space] → Deoxyguanosine [cytosol] + H+ [cytosol]
   Genes: Bovatus_RS22335 [WP_004301812_1]

11. Deoxyinosine transport in via proton symport
   Deoxyinosine [extracellular space] + H+ [extracellular space] → Deoxyinosine [cytosol] + H+ [cytosol]
   Genes: Bovatus_RS22335 [WP_004301812_1]

12. D lactate transport via proton symport
   H+ [extracellular space] + D-Lactate [extracellular space] ⇌ H+ [cytosol] + D-Lactate [cytosol]
   Genes: Bovatus_RS07330 [WP_004300533_1]

13. Deoxyribose transport via ABC system
   ATP [cytosol] + H2O [cytosol] + Deoxyribose [extracellular space] → ADP [cytosol] + H+ [cytosol] + Phosphate [cytosol] + Deoxyribose [cytosol]

14. Deoxyuridine transport in via proton symport
   Deoxyuridine [extracellular space] + H+ [extracellular space] → Deoxyuridine [cytosol] + H+ [cytosol]
   Genes: Bovatus_RS22335 [WP_004301812_1]

15. Ethanolamine transport via diffusion  extracellular
   Ethanolamine [extracellular space] ⇌ Ethanolamine [cytosol]

16. L-fucose transport via proton symport
   L-Fucose [extracellular space] + H+ [extracellular space] ⇌ L-Fucose [cytosol] + H+ [cytosol]
   Genes: fucP [WP_004305136_1]

17. Fumarate transport via proton symport (3 H)
   Fumarate [extracellular space] + 3 H+ [extracellular space] → Fumarate [cytosol] + 3 H+ [cytosol]
   Genes: Bovatus_RS13730 [WP_004323663_1]

18. D-glucose transport in via proton symport
   D-Glucose [extracellular space] + H+ [extracellular space] → D-Glucose [cytosol] + H+ [cytosol]
   Genes: Bovatus_RS18035 [WP_004299605_1]

19. Glyceraldehyde facilitated diffusion
   D-Glyceraldehyde [extracellular space] ⇌ D-Glyceraldehyde [cytosol]

20. Glycolate transport via proton symport, reversible
   Glycolate [extracellular space] + H+ [extracellular space] ⇌ Glycolate [cytosol] + H+ [cytosol]

21. Guanosine transport in via proton symport
   Guanosine [extracellular space] + H+ [extracellular space] → Guanosine [cytosol] + H+ [cytosol]
   Genes: Bovatus_RS22335 [WP_004301812_1]

22. Guanine reversible transport via proton symport
   Guanine [extracellular space] + H+ [extracellular space] → Guanine [cytosol] + H+ [cytosol]
   Genes: Bovatus_RS22980 [WP_004301959_1]

23. H2O transport via diffusion
   H2O [extracellular space] ⇌ H2O [cytosol]
   Genes: Bovatus_RS24255 [WP_004302280_1] (can also be spontaneous)

24. H2St
   Hydrogen sulfide [extracellular space] ⇌ Hydrogen sulfide [cytosol]
   Genes: none (spontaneous)

25. Potassium reversible transport  via proton symport
   H+ [extracellular space] + Potassium [extracellular space] → H+ [cytosol] + Potassium [cytosol]
   Genes: Bovatus_RS23075 [WP_004301980_1] or Bovatus_RS23710 [WP_004302157_1] or Bovatus_RS23870 [WP_004302197_1] or (Bovatus_RS23075 [WP_004301980_1] and WP_004320973.1) or (Bovatus_RS23870 [WP_004302197_1] and Bovatus_RS23865 [WP_004319848_1])

26. Lactose transport via proton symport
   H+ [extracellular space] + Lactose [extracellular space] ⇌ H+ [cytosol] + Lactose [cytosol]

27. Malate transport via proton symport (3 H)
   3 H+ [extracellular space] + L-Malate [extracellular space] → 3 H+ [cytosol] + L-Malate [cytosol]
   Genes: Bovatus_RS13730 [WP_004323663_1]

28. Melibiose transport in via symport
   H+ [extracellular space] + Melibiose [extracellular space] → H+ [cytosol] + Melibiose [cytosol]

29. Sodium proton antiporter  HNA is 11
   Sodium [cytosol] + H+ [extracellular space] → H+ [cytosol] + Sodium [extracellular space]
   Genes: Bovatus_RS04680 [WP_004295729_1] or nhaC [WP_004296953_1] or Bovatus_RS06245 [WP_004300171_1]

30. Ammonia reversible transport
   Ammonium [extracellular space] ⇌ Ammonium [cytosol]
   Genes: none (spontaneous)

31. NO transport (diffusion)
   Nitric oxide [extracellular space] ⇌ Nitric oxide [cytosol]

32. O2 transport  diffusion
   O2 [extracellular space] ⇌ O2 [cytosol]
   Genes: none (spontaneous)

33. Phosphate reversible transport via symport
   H+ [extracellular space] + Phosphate [extracellular space] ⇌ H+ [cytosol] + Phosphate [cytosol]
   Genes: Bovatus_RS23715 [WP_004302159_1]

34. L proline reversible transport via proton symport
   H+ [extracellular space] + L-Proline [extracellular space] ⇌ H+ [cytosol] + L-Proline [cytosol]
   Genes: Bovatus_RS00360 [WP_004296930_1]

35. SO4t4 2
   2 Sodium [extracellular space] + Sulfate [extracellular space] → 2 Sodium [cytosol] + Sulfate [cytosol]
   Genes: Bovatus_RS05925 [WP_004300098_1]

36. Spermidine transport out via proton antiport
   Spermidine [cytosol] + H+ [extracellular space] → H+ [cytosol] + Spermidine [extracellular space]

37. Succintate transport via proton symport (3 H)
   3 H+ [extracellular space] + Succinate [extracellular space] → 3 H+ [cytosol] + Succinate [cytosol]
   Genes: Bovatus_RS13730 [WP_004323663_1]

38. Succinate transport via proton symport
   H+ [extracellular space] + Succinate [extracellular space] ⇌ H+ [cytosol] + Succinate [cytosol]
   Genes: Bovatus_RS13730 [WP_004323663_1]

39. Uracil transport via facilated diffusion
   Uracil [extracellular space] ⇌ Uracil [cytosol]
   Genes: Bovatus_RS04675 [WP_008777334_1]

40. Uridine transport in via proton symport
   H+ [extracellular space] + Uridine [extracellular space] → H+ [cytosol] + Uridine [cytosol]
   Genes: Bovatus_RS22335 [WP_004301812_1]

41. Xanthosine transport in via proton symport
   H+ [extracellular space] + Xanthosine [extracellular space] ⇌ H+ [cytosol] + Xanthosine [cytosol]
   Genes: Bovatus_RS22335 [WP_004301812_1]

Genes: Bovatus_RS22980, Bovatus_RS22995, Bovatus_RS13730, Bovatus_RS22335, Bovatus_RS07330, fucP, Bovatus_RS18035, Bovatus_RS24255, Bovatus_RS23075, Bovatus_RS23710, Bovatus_RS23870, WP_004320973.1, Bovatus_RS23865, Bovatus_RS04680, nhaC, Bovatus_RS06245, Bovatus_RS23715, Bovatus_RS00360, Bovatus_RS05925, Bovatus_RS04675